2014_05_05_model (marichards/methanococcus): Amino sugar and nucleotide sugar metabolism
Organism: Methanococcus maripaludis S2
8 reactions and 5 genes.
The model file names no subsystems; reactions are grouped by the subsystem or pathway that their identifiers have in BiGG, VMH, KEGG or MetaCyc, so a group may be only a fragment of its pathway.

1. Acetyl-CoA:D-glucosamine-1-phosphate N-acetyltransferase (rxn03638_c0), EC 2.3.1.157
   D-Glucosamine1-phosphate + Acetyl-CoA => H + N-Acetyl-D-glucosamine1-phosphate + CoA  (cytosol)
   Genes: fig|267377.1.peg.1076 and fig|267377.1.peg.1076

2. UTP:N-acetyl-alpha-D-glucosamine-1-phosphate uridylyltransferase (rxn00293_c0), EC 2.7.7.23
   N-Acetyl-D-glucosamine1-phosphate + UTP <=> PPi + UDP-N-acetylglucosamine  (cytosol)
   Genes: fig|267377.1.peg.1076 and fig|267377.1.peg.1076

3. UDP-N-acetyl-D-glucosamine 4-epimerase (rxn00295_c0), EC 5.1.3.2, 5.1.3.7
   UDP-N-acetylglucosamine <=> UDP-N-acetyl-D-galactosamine  (cytosol)
   Genes: fig|267377.1.peg.1090

4. UDP-N-acetyl-D-glucosamine 2-epimerase (rxn00292_c0), EC 3.2.1.183, 5.1.3.14
   H2O + UDP-N-acetylglucosamine => UDP + N-Acetyl-D-mannosamine  (cytosol)
   Genes: fig|267377.1.peg.705 or fig|267377.1.peg.357

5. UDP-N-acetyl-D-glucosamine 2-epimerase (rxn00297_c0), EC 5.1.3.14
   UDP-N-acetylglucosamine <=> UDP-N-acetyl-D-mannosamine  (cytosol)
   Genes: fig|267377.1.peg.705 or fig|267377.1.peg.357

6. Phosphoenolpyruvate:UDP-N-acetyl-D-glucosamine (rxn00461_c0), EC 2.5.1.7
   Phosphoenolpyruvate + UDP-N-acetylglucosamine => H + Phosphate + UDP-N-acetylglucosamine_enolpyruvate  (cytosol)
   Genes: unknown gene

7. UDP-N-acetylmuramate:NADP+ oxidoreductase (rxn02285_c0), EC 1.1.1.158, 1.3.1.98
   H + NADPH + UDP-N-acetylglucosamine_enolpyruvate => NADP + UDP-MurNAc  (cytosol)
   Genes: unknown gene

8. D-Glucosamine 1-phosphate 1,6-phosphomutase (rxn01485_c0), EC 5.4.2.10
   D-Glucosamine1-phosphate <=> D-Glucosamine_phosphate  (cytosol)
   Genes: fig|267377.1.peg.1077